One subsystem of AGORA2 Fusobacterium periodonticum 1 1 41FAA, a genome-scale metabolic model of Fusobacterium periodonticum 1 1 41FAA, version 2.01: 119 reactions and 108 genes.

1. Demand for ATP, Cytosolic
   ATP + H2O -> ADP + H+ + phosphate  (cytosol)
   MetaNetX MNXR892

2. DNA replication
   -> DNA replication  (cytosol)
   Genes: (469621.3.peg.1009 and 469621.3.peg.1035 and 469621.3.peg.1112 and 469621.3.peg.1258 and 469621.3.peg.1320 and 469621.3.peg.1569 and 469621.3.peg.1598 and 469621.3.peg.1599 and 469621.3.peg.1625 and 469621.3.peg.1987 and 469621.3.peg.350 and 469621.3.peg.557 and 469621.3.peg.646 and 469621.3.peg.886 and 469621.3.peg.92 and 469621.3.peg.944 and 469621.3.peg.96 and 469621.3.peg.97) or (469621.3.peg.1009 and 469621.3.peg.1035 and 469621.3.peg.1112 and 469621.3.peg.1258 and 469621.3.peg.1320 and 469621.3.peg.1569 and 469621.3.peg.1598 and 469621.3.peg.1625 and 469621.3.peg.1987 and 469621.3.peg.350 and 469621.3.peg.557 and 469621.3.peg.886 and 469621.3.peg.92 and 469621.3.peg.96 and 469621.3.peg.97) or (469621.3.peg.1009 and 469621.3.peg.1035 and 469621.3.peg.1112 and 469621.3.peg.1258 and 469621.3.peg.1320 and 469621.3.peg.1569 and 469621.3.peg.1625 and 469621.3.peg.1987 and 469621.3.peg.350 and 469621.3.peg.557 and 469621.3.peg.834 and 469621.3.peg.886 and 469621.3.peg.92 and 469621.3.peg.96 and 469621.3.peg.97) or (469621.3.peg.1009 and 469621.3.peg.1035 and 469621.3.peg.1112 and 469621.3.peg.1258 and 469621.3.peg.1320 and 469621.3.peg.1569 and 469621.3.peg.1987 and 469621.3.peg.350 and 469621.3.peg.557 and 469621.3.peg.834 and 469621.3.peg.886 and 469621.3.peg.92 and 469621.3.peg.944 and 469621.3.peg.96 and 469621.3.peg.97) or (469621.3.peg.1009 and 469621.3.peg.1035 and 469621.3.peg.1112 and 469621.3.peg.1258 and 469621.3.peg.1569 and 469621.3.peg.1598 and 469621.3.peg.1625 and 469621.3.peg.1987 and 469621.3.peg.350 and 469621.3.peg.557 and 469621.3.peg.646 and 469621.3.peg.886 and 469621.3.peg.92 and 469621.3.peg.96 and 469621.3.peg.97) or (469621.3.peg.1009 and 469621.3.peg.1035 and 469621.3.peg.1112 and 469621.3.peg.1258 and 469621.3.peg.1569 and 469621.3.peg.1598 and 469621.3.peg.1987 and 469621.3.peg.350 and 469621.3.peg.557 and 469621.3.peg.646 and 469621.3.peg.886 and 469621.3.peg.92 and 469621.3.peg.944 and 469621.3.peg.96 and 469621.3.peg.97) or (469621.3.peg.1009 and 469621.3.peg.1035 and 469621.3.peg.1112 and 469621.3.peg.1258 and 469621.3.peg.1569 and 469621.3.peg.1625 and 469621.3.peg.1987 and 469621.3.peg.350 and 469621.3.peg.557 and 469621.3.peg.646 and 469621.3.peg.834 and 469621.3.peg.886 and 469621.3.peg.92 and 469621.3.peg.96 and 469621.3.peg.97) or (469621.3.peg.1009 and 469621.3.peg.1035 and 469621.3.peg.1112 and 469621.3.peg.1258 and 469621.3.peg.1569 and 469621.3.peg.1987 and 469621.3.peg.350 and 469621.3.peg.557 and 469621.3.peg.646 and 469621.3.peg.834 and 469621.3.peg.886 and 469621.3.peg.92 and 469621.3.peg.944 and 469621.3.peg.96 and 469621.3.peg.97)

3. Protein biosynthesis
   -> Protein biosynthesis  (cytosol)
   Genes: 469621.3.peg.100 and 469621.3.peg.1030 and 469621.3.peg.1031 and 469621.3.peg.1032 and 469621.3.peg.1033 and 469621.3.peg.1044 and 469621.3.peg.124 and 469621.3.peg.125 and 469621.3.peg.1283 and 469621.3.peg.1300 and 469621.3.peg.1309 and 469621.3.peg.133 and 469621.3.peg.1336 and 469621.3.peg.1374 and 469621.3.peg.1379 and 469621.3.peg.1380 and 469621.3.peg.1381 and 469621.3.peg.1382 and 469621.3.peg.1383 and 469621.3.peg.1384 and 469621.3.peg.1385 and 469621.3.peg.1386 and 469621.3.peg.1387 and 469621.3.peg.1388 and 469621.3.peg.1389 and 469621.3.peg.1390 and 469621.3.peg.1391 and 469621.3.peg.1392 and 469621.3.peg.1393 and 469621.3.peg.1394 and 469621.3.peg.1395 and 469621.3.peg.1396 and 469621.3.peg.1397 and 469621.3.peg.1398 and 469621.3.peg.1399 and 469621.3.peg.154 and 469621.3.peg.155 and 469621.3.peg.1553 and 469621.3.peg.1555 and 469621.3.peg.1809 and 469621.3.peg.1810 and 469621.3.peg.1850 and 469621.3.peg.1871 and 469621.3.peg.1918 and 469621.3.peg.1965 and 469621.3.peg.1985 and 469621.3.peg.2050 and 469621.3.peg.2120 and 469621.3.peg.219 and 469621.3.peg.2195 and 469621.3.peg.2196 and 469621.3.peg.2198 and 469621.3.peg.220 and 469621.3.peg.221 and 469621.3.peg.2247 and 469621.3.peg.225 and 469621.3.peg.2278 and 469621.3.peg.2279 and 469621.3.peg.2280 and 469621.3.peg.2287 and 469621.3.peg.2311 and 469621.3.peg.251 and 469621.3.peg.307 and 469621.3.peg.42 and 469621.3.peg.607 and 469621.3.peg.609 and 469621.3.peg.715 and 469621.3.peg.716 and 469621.3.peg.91 and 469621.3.peg.925 and 469621.3.peg.926 and 469621.3.peg.927 and 469621.3.peg.928 and 469621.3.peg.930 and 469621.3.peg.939 and 469621.3.peg.954 and 469621.3.peg.99

4. RNA transcription
   -> RNA transcription  (cytosol)
   Genes: 469621.3.peg.1199 and 469621.3.peg.1257 and 469621.3.peg.1550 and 469621.3.peg.1627 and 469621.3.peg.216 and 469621.3.peg.217 and 469621.3.peg.218 and 469621.3.peg.2223 and 469621.3.peg.330 and 469621.3.peg.887 and 469621.3.peg.90 and 469621.3.peg.929

Boundary reactions, cytosol, leaves the system: 4-Hydroxy-benzyl alcohol; S-Adenosyl-4-methylthio-2-oxobutanoate; Biotin; cardiolipin (tetratetradecanoyl, n-C14:0); cardiolipin (tetrahexadecanoyl, n-C16:0); cardiolipin (tetraoctadecanoyl, n-C18:0); cardiolipin (14-methyl-pentadecanoyl, iso-C16); 5-Deoxyadenosine; KDO(2)-lipid IV(A) with laurate.

Boundary reactions, cytosol, both ways: 4,5-dihydroxy-2,3-pentanedione; Produced biomass; 5,6-Dimethylbenzimidazole; Sulfur.

Boundary reactions, extracellular space, both ways: 1,5-Diaminopentane; meso-2,6-Diaminoheptanedioate; L-cysteate(1-); Acetate; Acetoacetate; N-acetyl-D-glucosamine; L-alanine; L-alanyl-L-aspartate; L-alanyl-L-glutamine; L-alanyl-L-glutamate; L-alanylglycine; L-alanyl-L-histidine; L-alanyl-L-leucine; L-alanyl-L-threonine; L-arginine; (R)-3-hydroxybutyrate; Biotin; butanol; Butyrate; butanesulfonate; calcium(2+); Cadmium; L-cysteinylglycine; Chloride; Carbon dioxide; Co2+; chromate; Cu2+; laurate; 2-deoxy-D-ribose; ethanesulfonate; Fe2+; Fe3+; Formate; D-Fructose; Fumarate; D-Galactose; D-glucose; L-glutamine; L-glutamate; Glutarate; Glycine; Glycyl-L-asparagine; Glycyl-L-aspartate; Glycerol; Gly-Cys; Glycyl-L-glutamine; Glycyl-L-glutamate; Glycylleucine; Glycyl-L-methionine; Glycylphenylalanine; Glycylproline; Glycyl-L-tyrosine; proton; Water; Hydrogen sulfide; hexanesulfonate; Hg2+; L-histidine; Hypoxanthine; L-isoleucine; Indole; Isethionic acid; potassium; D-lactate; L-leucine; L-lysine; D-Methionine; L-methionine; L-methionyl-L-alanine; L-Methionine Sulfoxide; magnesium; Mn2+; 3-(n-Morpholino)Propanesulfonic Acid; methanesulfonate; Sodium; Nicotinate; Ammonium; O2; Ornithine; Lead; L-phenylalanine; hydrogenphosphate; (R)-Pantothenate; Propionate; L-proline; Putrescine; Pyruvate; D-ribose; L-serine; sulfate; Spermidine; Succinate; sulfoacetate; Taurine; L-threonine; L-tryptophan; tetradecanoate (n-C14:0); L-tyrosine; uracil; L-valine; Zinc.

Subsystem: Exchange/demand reaction